One subsystem of AGORA 1.03 Fusobacterium russii ATCC 25533, a genome-scale metabolic model of Fusobacterium russii ATCC 25533: 12 reactions and 15 genes.

- L-Arogenate + H+ => CO2 + H2O + L-phenylalanine in the cytosol. L-Arogenate hydro-lyase (EC 4.2.1.51, 4.2.1.91), encoded by g.31680.CDS.1607 or g.31680.CDS.981.
- 2-Oxoglutarate + L-phenylalanine <=> L-glutamate(1-) + keto-phenylpyruvate in the cytosol. Phenylalanine Transaminase (EC 2.6.1.1, 2.6.1.5, 2.6.1.57), encoded by g.31680.CDS.487.
- D-Erythrose 4-phosphate + H2O + Phosphoenolpyruvate => 2-Dehydro-3-deoxy-D-arabino-heptonate 7-phosphate + phosphate in the cytosol. 3-deoxy-D-arabino-heptulosonate 7-phosphate synthetase (EC 2.5.1.54), encoded by unknown gene and g.31680.CDS.1319 and unknown gene.
- 2-Dehydro-3-deoxy-D-arabino-heptonate 7-phosphate => 3-Dehydroquinate + phosphate in the cytosol. 3-dehydroquinate synthase (EC 4.2.3.4), encoded by g.31680.CDS.879.
- 3-Dehydroquinate => 3-Dehydroshikimate + H2O in the cytosol. 3-dehydroquinate dehydratase, irreversible (EC 4.2.1.10), encoded by g.31680.CDS.21.
- 3-Dehydroshikimate + H+ + NADPH <=> NADP+ + Shikimate in the cytosol. shikimate dehydrogenase (EC 1.1.1.25, 1.1.1.282), encoded by g.31680.CDS.5.
- ATP + Shikimate => ADP + H+ + Shikimate 5-phosphate in the cytosol. shikimate kinase (EC 2.7.1.71), encoded by 1278306.3.peg.976.
- Phosphoenolpyruvate + Shikimate 5-phosphate <=> 5-O-(1-Carboxyvinyl)-3-phosphoshikimate + phosphate in the cytosol. 3-phosphoshikimate 1-carboxyvinyltransferase (EC 2.5.1.19), encoded by 1278306.3.peg.695.
- 5-O-(1-Carboxyvinyl)-3-phosphoshikimate => chorismate + phosphate in the cytosol. chorismate synthase (EC 4.2.3.5), encoded by 1278306.3.peg.696.
- chorismate => Prephenate in the cytosol. chorismate mutase (EC 5.4.99.5), encoded by 1278306.3.peg.656.
- L-Arogenate + Oxaloacetate <=> L-aspartate(1-) + Prephenate in the cytosol. L-arogenate:2-oxoglutarate aminotransferase, encoded by 1278306.3.peg.1539 or 1278306.3.peg.686 or 1278306.3.peg.841 or 1278306.3.peg.911.
- H+ + Prephenate => CO2 + H2O + keto-phenylpyruvate in the cytosol. prephenate dehydratase (EC 4.2.1.51, 4.2.1.91), encoded by g.31680.CDS.1607 or g.31680.CDS.981.

Subsystem: Phenylalanine metabolism